A KEGG organism pathway
Organism: Chelativorans sp. BNC1 (Prokaryotes > Bacteria > Alphaproteobacteria > Chelativorans)
Derived from the reference map by orthology, which does not show that the pathway is active here.

Reactions
  Phenol => 4-Hydroxybenzoate. 4-Hydroxybenzoate <=> Phenol + CO2 (R01238, EC 4.1.1.61). Catalysed by flavin prenyltransferase: Meso_2928, Meso_4292.
  Crotonoyl-CoA => (S)-3-Hydroxybutanoyl-CoA. (S)-3-Hydroxybutanoyl-CoA <=> Crotonoyl-CoA + H2O (R03026, EC 4.2.1.17). Catalysed by enoyl-CoA hydratase: Meso_4101.
  Benzonitrile => Benzoate. Benzonitrile + 2 H2O <=> Benzoate + Ammonia (R05591, EC 3.5.5.1). Catalysed by nitrilase: Meso_0079.
  Benzamide => Benzoate. Benzamide + H2O <=> Benzoate + Ammonia (R05590, EC 3.5.1.4). Catalysed by amidase: Meso_2296, Meso_2714.
  2-Pyrone-4,6-dicarboxylate => (1E)-4-Oxobut-1-ene-1,2,4-tricarboxylate. 2-Pyrone-4,6-dicarboxylate + H2O <=> (1E)-4-Oxobut-1-ene-1,2,4-tricarboxylate (R04277, EC 3.1.1.57). Catalysed by 2-pyrone-4,6-dicarboxylate lactonase: Meso_3726.
  Links 4-Nitrobenzoate and 4-Hydroxylaminobenzoate. 4-Nitrobenzoate + 2 NADPH + 2 H+ <=> 4-Hydroxylaminobenzoate + 2 NADP+ + H2O (R13557, EC 1.7.1.-). Catalysed by 4-nitrobenzoate reductase: Meso_1481.

This pathway is Aminobenzoate degradation - Chelativorans sp. BNC1.
KEGG pathway mes00627
Class: Metabolism > Xenobiotics biodegradation and metabolism
